Inorganic Ion Transport and Metabolism in Nitrobacter hamburgensis X14
Subsystem of KBase model GCF_000013885.1, a genome-scale metabolic model of Nitrobacter hamburgensis X14. It holds 9 reactions and 21 genes.
The model file names no subsystems; reactions are grouped by the subsystem or pathway that their identifiers have in BiGG, VMH, KEGG or MetaCyc, so a group may be only a fragment of its pathway.

- H2O [cytosol] + ATP [cytosol] + Cd2+ [cytosol] => ADP [cytosol] + Phosphate [cytosol] + H+ [cytosol] + Cd2+ [extracellular space]. Cadmium-translocating P-type ATPase (EC 3.6.3.3, 3.6.3.46, 3.A.3.-.-), encoded by NHAM_RS19115 and NHAM_RS09935 and NHAM_RS20830 and NHAM_RS22360 and NHAM_RS23570 and NHAM_RS23115 and NHAM_RS17620.
- H2O [cytosol] + ATP [cytosol] + Fe2+ [extracellular space] => ADP [cytosol] + Phosphate [cytosol] + H+ [cytosol] + Fe2+ [cytosol]. iron (II) transport via ABC system, encoded by NHAM_RS05670.
- H2O [cytosol] + ATP [cytosol] + Phosphate [extracellular space] <=> ADP [cytosol] + 2 Phosphate [cytosol] + H+ [cytosol]. phosphate-transporting ATPase (EC 3.6.3.27, 3.A.1.7.-, 7.3.2.1), encoded by NHAM_RS03295 and NHAM_RS03305 and NHAM_RS03300 and NHAM_RS03310.
- H2O [cytosol] + ATP [cytosol] + Zn2+ [extracellular space] => ADP [cytosol] + Phosphate [cytosol] + Zn2+ [cytosol] + H+ [cytosol]. zinc transport via ABC system (EC 3.A.1.15.-, 7.2.2.s), encoded by NHAM_RS17585.
- H2O [cytosol] + ATP [cytosol] + K+ [extracellular space] => ADP [cytosol] + Phosphate [cytosol] + H+ [cytosol] + K+ [cytosol]. K(+)-importing ATPase (EC 3.6.3.10, 3.6.3.12, 7.2.2.d), encoded by (NHAM_RS20015 and NHAM_RS15340) or NHAM_RS15345 or NHAM_RS15335.
- H2O [cytosol] + ATP [cytosol] + Sulfate [extracellular space] => ADP [cytosol] + Phosphate [cytosol] + Sulfate [cytosol] + H+ [cytosol]. sulfate-transporting ATPase (EC 3.6.3.25), encoded by NHAM_RS18250 and NHAM_RS18260 and NHAM_RS18255 and NHAM_RS18265.
- H2O [cytosol] + ATP [cytosol] + fe3 [extracellular space] => ADP [cytosol] + Phosphate [cytosol] + H+ [cytosol] + fe3 [cytosol]. ATP phosphohydrolase (ferric-ion-transporting) (EC 3.6.3.30, 7.2.2.e), no gene assigned.
- H2O [cytosol] + ATP [cytosol] + Hg2+ [cytosol] => ADP [cytosol] + Phosphate [cytosol] + H+ [cytosol] + Hg2+ [extracellular space]. Mercury (Hg+2) ABC transporter, encoded by NHAM_RS19115 and NHAM_RS09935 and NHAM_RS20830 and NHAM_RS22360 and NHAM_RS23570 and NHAM_RS23115 and NHAM_RS17620.
- H2O [cytosol] + ATP [cytosol] + H2S2O3 [extracellular space] => ADP [cytosol] + Phosphate [cytosol] + H+ [cytosol] + H2S2O3 [cytosol]. thiosulfate transport via ABC system (EC 3.6.3.25, 7.3.2.d), encoded by NHAM_RS18265 or NHAM_RS18250.

Genes: NHAM_RS19115, NHAM_RS09935, NHAM_RS20830, NHAM_RS22360, NHAM_RS23570, NHAM_RS23115, NHAM_RS17620, NHAM_RS05670, NHAM_RS03295, NHAM_RS03305, NHAM_RS03300, NHAM_RS03310, NHAM_RS17585, NHAM_RS20015, NHAM_RS15340, NHAM_RS15345, NHAM_RS15335, NHAM_RS18250, NHAM_RS18260, NHAM_RS18255, NHAM_RS18265